fatty acid beta-oxidation II (peroxisome) in Staphylococcus haemolyticus
Subsystem of 1283.980 (emmamglass/PATHGENN), a genome-scale metabolic model of Staphylococcus haemolyticus. It holds 3 reactions and 1 gene.
The model file names no subsystems; reactions are grouped by the subsystem or pathway that their identifiers have in BiGG, VMH, KEGG or MetaCyc, so a group may be only a fragment of its pathway.
Gene identifiers with a prefix, such as boz:DBV39_08730, appear to be sequence matches in KEGG and can belong to other species.

1. Acyl-Coa Oxidase (rxn35692_c), EC 1.3.3.6
   Myristoyl-CoA + O2 → H2O2 + (2E)-Tetradecenoyl-CoA  (cytosol)
   Genes: boz:DBV39_08730

2. Acyl-Coa Oxidase (rxn35691_c), EC 1.3.3.6
   O2 + Palmitoyl-CoA → H2O2 + (2E)-Hexadecenoyl-CoA  (cytosol)
   Genes: boz:DBV39_08730

3. Acyl-Coa Oxidase (rxn35693_c), EC 1.3.3.6
   Hexanoyl-CoA + O2 → H2O2 + (2E)-Hexenoyl-CoA  (cytosol)
   Genes: boz:DBV39_08730